Exchange and demand reactions in Ruminococcus flavefaciens 17
Subsystem of Ruminococcus flavefaciens_17 (mohammadrezazargar/cowmunity1.0), a genome-scale metabolic model of Ruminococcus flavefaciens 17. It holds 110 reactions.

Boundary reactions, extracellular_0, both ways: H2O; NADP; O2; Phosphate; CoA; CO2; PPi; NH3; S-Adenosyl-L-methionine; D-Glucose; Heme; Acetate; Mn2+; Zn2+; GTP; L-Lysine; CMP; Formate; Sulfate; L-Arginine; Cu2+; Ca2+; Ornithine; L-Tryptophan; L-Phenylalanine; H+; L-Tyrosine; Sucrose; D-Fructose; Cl-; BIOT; D-Ribose; L-Leucine; Oxidized glutathione; dATP; L-Histidine; N-Acetyl-D-glucosamine; L-Proline; 4-Hydroxybenzoate; Citrate; D-Mannose; Co2+; L-Valine; Aminoethanol; Maltose; D-Arabinose; K+; Riboflavin; L-Arabinose; HYXN; dGTP; Mg; Spermidine; GLUM; D-Galacturonate; Thiamin; D-Mannitol; L-Isoleucine; TTP; Folate; Vitamin B12r; Deoxyadenosine; meso-2,6-Diaminopimelate; N2; Hg2+; Sorbitol; Cbl; Deoxycytidine; Dephospho-CoA; TRHL; Na+; Cd2+; Salicin; ocdca; Dulcose; Lanosterol; Thyminose; Tetrathionate; Cobinamide; Vitamin B12; Ursin; Myristic acid; Pb; 4-5-dihydroxy-2-3-pentanedione; Fe2+; fe3; Biomass; Ala-Leu; gly-pro-L; met-L-ala-L; Dextrin; chromate; Menaquinone 7; Cellulose; octadecenoate; glycogen(n-1); Maltoheptaose; Hemicellulose; H2; L-Alanine; Glycine; L-Glutamine; L-Threonine; D-Galactose 1-phosphate; L-Cysteine; CTP; ATP; UTP; dCTP; Urea.